Transport, Outer Membrane Porin in Plesiomonas shigelloides NCTC10360 (part 2 of 2)
Subsystem of EMBL GEMs Plesiomonas shigelloides NCTC10360, a genome-scale metabolic model of Plesiomonas shigelloides NCTC10360. It holds 205 reactions and 8 genes.
The model file names no subsystems; reactions are grouped by the subsystem or pathway that their identifiers have in BiGG, VMH, KEGG or MetaCyc, so a group may be only a fragment of its pathway.

104. Guanosine transport via diffusion (extracellular to periplasm)
   Guanosine [extracellular space] <-> Guanosine [periplasm]
   Genes: LPH35_RS11690 or WP_064977582.1 or WP_064977997.1 or WP_082935491.1

105. Glutathione transport via diffusion (extracellular to periplasm)
   Reduced glutathione [extracellular space] <-> Reduced glutathione [periplasm]
   Genes: LPH35_RS11690 or WP_064977582.1 or WP_064977997.1 or WP_082935491.1

106. GTP transport via diffusion (extracellular to periplasm)
   GTP [extracellular space] <-> GTP [periplasm]
   Genes: LPH35_RS11690 or WP_064977582.1 or WP_064977997.1 or WP_082935491.1

107. Hydrogen peroxide transport via diffusion (external)
   Hydrogen peroxide [extracellular space] <-> Hydrogen peroxide [periplasm]
   Genes: LPH35_RS11690 or WP_064977582.1 or WP_064977997.1 or WP_082935491.1

108. H2O transport via diffusion (extracellular to periplasm)
   H2O [extracellular space] <-> H2O [periplasm]
   Genes: LPH35_RS11690 or LPH35_RS05555 or WP_064977582.1 or LPH35_RS12495 or WP_064977950.1 or WP_064977997.1 or WP_082935491.1 (can also be spontaneous)

109. H2s transport via diffusion (extracellular to periplasm)
   Hydrogen sulfide [extracellular space] <-> Hydrogen sulfide [periplasm]
   Genes: LPH35_RS11690 or WP_064977582.1 or WP_064977997.1 or WP_082935491.1

110. Hydrogen transport via diffusion (extracellular to periplasm)
   H2 [extracellular space] <-> H2 [periplasm]
   Genes: LPH35_RS11690 or LPH35_RS05555 or WP_064977582.1 or LPH35_RS12495 or WP_064977997.1 or WP_082935491.1

111. 3-hydroxycinnamic acid transport via diffusion (extracellular to periplasm)
   3-hydroxycinnamic acid [extracellular space] <-> 3-hydroxycinnamic acid [periplasm]
   Genes: LPH35_RS11690 or WP_064977582.1 or WP_064977997.1 or WP_082935491.1

112. Mercury (Hg+2) transport via diffusion (extracellular to periplasm)
   Hg2+ [extracellular space] <-> Hg2+ [periplasm]
   Genes: LPH35_RS11690 or WP_064977582.1 or WP_064977997.1 or WP_082935491.1

113. L-histidine transport via diffusion (extracellular to periplasm)
   L-Histidine [extracellular space] <-> L-Histidine [periplasm]
   Genes: LPH35_RS11690 or WP_064977582.1 or WP_064977997.1 or WP_082935491.1

114. 3-(3-hydroxyphenyl)propionate transport via diffusion (extracellular to periplasm)
   3-(3-hydroxy-phenyl)propionate [extracellular space] <-> 3-(3-hydroxy-phenyl)propionate [periplasm]
   Genes: LPH35_RS11690 or WP_064977582.1 or WP_064977997.1 or WP_082935491.1

115. Proton transport via diffusion (extracellular to periplasm)
   H+ [extracellular space] <-> H+ [periplasm]
   Genes: LPH35_RS11690 or LPH35_RS05555 or WP_064977582.1 or LPH35_RS12495 or WP_064977997.1 or WP_082935491.1

116. Hexanoate transport via diffusion (extracellular to periplasm)
   Hexanoate (n-C6:0) [extracellular space] <-> Hexanoate (n-C6:0) [periplasm]
   Genes: LPH35_RS11690 or WP_064977582.1 or WP_064977997.1 or WP_082935491.1

117. Hypoxanthine transport via diffusion (extracellular to periplasm)
   Hypoxanthine [extracellular space] <-> Hypoxanthine [periplasm]
   Genes: LPH35_RS11690 or LPH35_RS05555 or WP_064977582.1 or LPH35_RS12495 or WP_064977997.1 or WP_082935491.1

118. L-isoleucine transport via diffusion (extracellular to periplasm)
   L-Isoleucine [extracellular space] <-> L-Isoleucine [periplasm]
   Genes: LPH35_RS11690 or LPH35_RS05555 or WP_064977582.1 or LPH35_RS12495 or WP_064977997.1 or WP_082935491.1

119. IMP transport via diffusion (extracellular to periplasm)
   IMP [extracellular space] <-> IMP [periplasm]
   Genes: LPH35_RS11690 or WP_064977582.1 or WP_064977997.1 or WP_082935491.1

120. Indole transport via diffusion (extracellular to periplasm)
   Indole [extracellular space] <-> Indole [periplasm]
   Genes: LPH35_RS11690 or WP_064977582.1 or WP_064977997.1 or WP_082935491.1

121. Inositol transport via diffusion (extracellular to periplasm)
   Myo-Inositol [extracellular space] <-> Myo-Inositol [periplasm]
   Genes: LPH35_RS11690 or WP_064977582.1 or WP_064977997.1 or WP_082935491.1

122. Potassium transport via diffusion (extracellular to periplasm)
   Potassium [extracellular space] <-> Potassium [periplasm]
   Genes: LPH35_RS11690 or LPH35_RS05555 or WP_064977582.1 or LPH35_RS12495 or WP_064977997.1 or WP_082935491.1

123. L-alanyl-D-glutamate transport via diffusion (extracellular to periplasm)
   L-alanine-D-glutamate [extracellular space] <-> L-alanine-D-glutamate [periplasm]
   Genes: LPH35_RS11690 or WP_064977582.1 or WP_064977997.1 or WP_082935491.1

124. L-alanyl-L-glutamate transport via diffusion (extracellular to periplasm)
   L-alanine-L-glutamate [extracellular space] <-> L-alanine-L-glutamate [periplasm]
   Genes: LPH35_RS11690 or WP_064977582.1 or WP_064977997.1 or WP_082935491.1

125. Lactose transport via diffusion (extracellular to periplasm)
   Lactose [extracellular space] <-> Lactose [periplasm]
   Genes: LPH35_RS11690 or WP_064977582.1 or WP_064977997.1 or WP_082935491.1

126. L-leucine transport via diffusion (extracellular to periplasm)
   L-Leucine [extracellular space] <-> L-Leucine [periplasm]
   Genes: LPH35_RS11690 or LPH35_RS05555 or WP_064977582.1 or LPH35_RS12495 or WP_064977997.1 or WP_082935491.1

127. Lipoate transport via diffusion (extracellular to periplasm)
   Lipoate [extracellular space] <-> Lipoate [periplasm]
   Genes: LPH35_RS11690 or WP_064977582.1 or WP_064977997.1 or WP_082935491.1

128. L-lysine transport via diffusion (extracellular to periplasm)
   L-Lysine [extracellular space] <-> L-Lysine [periplasm]
   Genes: LPH35_RS11690 or LPH35_RS05555 or WP_064977582.1 or LPH35_RS12495 or WP_064977997.1 or WP_082935491.1

129. Malate transport via diffusion (extracellular to periplasm)
   L-Malate [extracellular space] <-> L-Malate [periplasm]
   Genes: LPH35_RS11690 or WP_064977582.1 or WP_064977997.1 or WP_082935491.1

130. 2-O-alpha-mannosyl-D-glycerate transport via diffusion (extracellular to periplasm)
   2(alpha-D-Mannosyl)-D-glycerate [extracellular space] <-> 2(alpha-D-Mannosyl)-D-glycerate [periplasm]
   Genes: LPH35_RS11690 or WP_064977582.1 or WP_064977997.1 or WP_082935491.1

131. Melibiose transport via diffusion (extracellular to periplasm)
   Melibiose [extracellular space] <-> Melibiose [periplasm]
   Genes: LPH35_RS11690 or WP_064977582.1 or WP_064977997.1 or WP_082935491.1

132. Methanol transport via diffusion (extracellular to periplasm)
   Methanol [extracellular space] <-> Methanol [periplasm]
   Genes: LPH35_RS11690 or LPH35_RS05555 or WP_064977582.1 or LPH35_RS12495 or WP_064977997.1 or WP_082935491.1

133. L-methionine transport via diffusion (extracellular to periplasm)
   L-Methionine [extracellular space] <-> L-Methionine [periplasm]
   Genes: LPH35_RS11690 or WP_064977582.1 or WP_064977997.1 or WP_082935491.1

134. Magnesium (Mg+2) transport via diffusion (extracellular to periplasm)
   Magnesium [extracellular space] <-> Magnesium [periplasm]
   Genes: LPH35_RS11690 or LPH35_RS05555 or WP_064977582.1 or LPH35_RS12495 or WP_064977997.1 or WP_082935491.1

135. Minocycline transport via diffusion (extracellular to periplasm)
   Minocycline [extracellular space] <-> Minocycline [periplasm]
   Genes: LPH35_RS11690 or WP_064977582.1 or WP_064977997.1 or WP_082935491.1

136. Manganese (Mn+2) transport via diffusion (extracellular to periplasm)
   Mn2+ [extracellular space] <-> Mn2+ [periplasm]
   Genes: LPH35_RS11690 or LPH35_RS05555 or WP_064977582.1 or LPH35_RS12495 or WP_064977997.1 or WP_082935491.1

137. Molybdate transport via diffusion (extracellular to periplasm)
   Molybdate [extracellular space] <-> Molybdate [periplasm]
   Genes: LPH35_RS11690 or LPH35_RS05555 or WP_064977582.1 or LPH35_RS12495 or WP_064977997.1 or WP_082935491.1

138. Methanesulfonate transport via diffusion (extracellular to periplasm)
   Methanesulfonate [extracellular space] <-> Methanesulfonate [periplasm]
   Genes: LPH35_RS11690 or LPH35_RS05555 or WP_064977582.1 or LPH35_RS12495 or WP_064977997.1 or WP_082935491.1

139. Nitrious oxide transport via diffusion (extracellular to periplasm)
   Nitrous oxide [extracellular space] <-> Nitrous oxide [periplasm]
   Genes: LPH35_RS11690 or WP_064977582.1 or WP_064977997.1 or WP_082935491.1

140. Nicotinic acid transport via diffusion (extracellular to periplasm)
   Nicotinate [extracellular space] <-> Nicotinate [periplasm]
   Genes: LPH35_RS11690 or WP_064977582.1 or WP_064977997.1 or WP_082935491.1

141. Sodium transport via diffusion (extracellular to periplasm)
   Sodium [extracellular space] <-> Sodium [periplasm]
   Genes: LPH35_RS11690 or LPH35_RS05555 or WP_064977582.1 or LPH35_RS12495 or WP_064977997.1 or WP_082935491.1

142. Ammonia transport via diffusion (extracellular to periplasm)
   Ammonium [extracellular space] <-> Ammonium [periplasm]
   Genes: LPH35_RS11690 or LPH35_RS05555 or WP_064977582.1 or LPH35_RS12495 or WP_064977997.1 or WP_082935491.1 (can also be spontaneous)

143. Nickel transport via diffusion (extracellular to periplasm)
   Nickel [extracellular space] <-> Nickel [periplasm]
   Genes: LPH35_RS11690 or LPH35_RS05555 or WP_064977582.1 or LPH35_RS12495 or WP_064977997.1 or WP_082935491.1

144. NMN transport via diffusion (extracellular to periplasm)
   NMN [extracellular space] <-> NMN [periplasm]
   Genes: LPH35_RS11690 or WP_064977582.1 or WP_064977997.1 or WP_082935491.1

145. Nitrite transport via diffusion (extracellular to periplasm)
   Nitrite [extracellular space] <-> Nitrite [periplasm]
   Genes: LPH35_RS11690 or LPH35_RS05555 or WP_064977582.1 or LPH35_RS12495 or WP_064977997.1 or WP_082935491.1

146. Nitrate transport via diffusion (extracellular to periplasm)
   Nitrate [extracellular space] <-> Nitrate [periplasm]
   Genes: LPH35_RS11690 or LPH35_RS05555 or WP_064977582.1 or LPH35_RS12495 or WP_064977997.1 or WP_082935491.1

147. Nitric oxide transport via diffusion (extracellular to periplasm)
   Nitric oxide [extracellular space] <-> Nitric oxide [periplasm]
   Genes: LPH35_RS11690 or WP_064977582.1 or WP_064977997.1 or WP_082935491.1

148. Oxygen transport via diffusion (extracellular to periplasm)
   O2 [extracellular space] <-> O2 [periplasm]
   Genes: LPH35_RS11690 or WP_064977582.1 or WP_064977997.1 or WP_082935491.1

149. Octanoate transport via diffusion (extracellular to periplasm)
   Octanoate (n-C8:0) [extracellular space] <-> Octanoate (n-C8:0) [periplasm]
   Genes: LPH35_RS11690 or WP_064977582.1 or WP_064977997.1 or WP_082935491.1

150. Ornithine transport via diffusion (extracellular to periplasm)
   Ornithine [extracellular space] <-> Ornithine [periplasm]
   Genes: LPH35_RS11690 or WP_064977582.1 or WP_064977997.1 or WP_082935491.1

151. Phenethylacetaldehyde transport via diffusion (extracellular to periplasm)
   Phenylacetaldehyde [extracellular space] <-> Phenylacetaldehyde [periplasm]
   Genes: LPH35_RS11690 or WP_064977582.1 or WP_064977997.1 or WP_082935491.1

152. Phenethylamine transport via diffusion (extracellular to periplasm)
   Phenethylamine [extracellular space] <-> Phenethylamine [periplasm]
   Genes: LPH35_RS11690 or WP_064977582.1 or WP_064977997.1 or WP_082935491.1

153. L-phenylalanine transport via diffusion (extracellular to periplasm)
   L-Phenylalanine [extracellular space] <-> L-Phenylalanine [periplasm]
   Genes: LPH35_RS11690 or WP_064977582.1 or WP_064977997.1 or WP_082935491.1

154. Phosphate transport via diffusion (extracellular to periplasm)
   Phosphate [extracellular space] <-> Phosphate [periplasm]
   Genes: LPH35_RS11690 or LPH35_RS05555 or WP_064977582.1 or LPH35_RS12495 or WP_064977997.1 or WP_082935491.1

155. Pantothenate transport via diffusion (extracellular to periplasm)
   (R)-Pantothenate [extracellular space] <-> (R)-Pantothenate [periplasm]
   Genes: LPH35_RS11690 or WP_064977582.1 or WP_064977997.1 or WP_082935491.1

156. Propionate transport via diffusion
   Propionate (n-C3:0) [extracellular space] <-> Propionate (n-C3:0) [periplasm]
   Genes: LPH35_RS11690 or LPH35_RS05555 or WP_064977582.1 or LPH35_RS12495 or WP_064977997.1 or WP_082935491.1

157. 3-phenylpropionate transport via diffusion (extracellular to periplasm)
   Phenylpropanoate [extracellular space] <-> Phenylpropanoate [periplasm]
   Genes: LPH35_RS11690 or WP_064977582.1 or WP_064977997.1 or WP_082935491.1

158. Phosphonate transport via diffusion (extracellular to periplasm)
   Phosphonate [extracellular space] <-> Phosphonate [periplasm]
   Genes: LPH35_RS11690 or WP_064977582.1 or WP_064977997.1 or WP_082935491.1

159. L-Prolinylglycine transport via diffusion (extracellular to periplasm)
   L-Prolinylglycine [extracellular space] <-> L-Prolinylglycine [periplasm]
   Genes: LPH35_RS11690 or WP_064977582.1 or WP_064977997.1 or WP_082935491.1

160. L-proline transport via diffusion (extracellular to periplasm)
   L-Proline [extracellular space] <-> L-Proline [periplasm]
   Genes: LPH35_RS11690 or WP_064977582.1 or WP_064977997.1 or WP_082935491.1

161. Phospho-L-serine transport via diffusion (extracellular to periplasm)
   O-Phospho-L-serine [extracellular space] <-> O-Phospho-L-serine [periplasm]
   Genes: LPH35_RS11690 or WP_064977582.1 or WP_064977997.1 or WP_082935491.1

162. Putrescine transport via diffusion (extracellular to periplasm)
   Putrescine [extracellular space] <-> Putrescine [periplasm]
   Genes: LPH35_RS11690 or WP_064977582.1 or WP_064977997.1 or WP_082935491.1

163. Pyruvate transport via diffusion (extracellular to periplasm)
   Pyruvate [extracellular space] <-> Pyruvate [periplasm]
   Genes: LPH35_RS11690 or LPH35_RS05555 or WP_064977582.1 or LPH35_RS12495 or WP_064977997.1 or WP_082935491.1

164. Quinate transport via diffusion (extracellular to periplasm)
   Quinate [extracellular space] <-> Quinate [periplasm]
   Genes: LPH35_RS11690 or WP_064977582.1 or WP_064977997.1 or WP_082935491.1

165. Ribose 5-phosphate transport via diffusion (extracellular to periplasm)
   Alpha-D-Ribose 5-phosphate [extracellular space] <-> Alpha-D-Ribose 5-phosphate [periplasm]
   Genes: LPH35_RS11690 or WP_064977582.1 or WP_064977997.1 or WP_082935491.1

166. Raffinose transport transport via diffusion extracellular to periplasm
   Raffinose [extracellular space] <-> Raffinose [periplasm]
   Genes: LPH35_RS11690 or WP_064977582.1 or WP_064977997.1 or WP_082935491.1

167. Ribose transport via diffusion (extracellular to periplasm)
   D-Ribose [extracellular space] <-> D-Ribose [periplasm]
   Genes: LPH35_RS11690 or WP_064977582.1 or WP_064977997.1 or WP_082935491.1

168. Salicin transport transport via diffusion extracellular to periplasm
   Salicin [extracellular space] <-> Salicin [periplasm]
   Genes: LPH35_RS11690 or WP_064977582.1 or WP_064977997.1 or WP_082935491.1

169. L-serine transport via diffusion (extracellular to periplasm)
   L-Serine [extracellular space] <-> L-Serine [periplasm]
   Genes: LPH35_RS11690 or WP_064977582.1 or WP_064977997.1 or WP_082935491.1

170. Sulfite transport via diffusion (extracellular to periplasm)
   Sulfite [extracellular space] <-> Sulfite [periplasm]
   Genes: LPH35_RS11690 or LPH35_RS05555 or WP_064977582.1 or LPH35_RS12495 or WP_064977997.1 or WP_082935491.1

171. Sulfate transport via diffusion (extracellular to periplasm)
   Sulfate [extracellular space] <-> Sulfate [periplasm]
   Genes: LPH35_RS11690 or LPH35_RS05555 or WP_064977582.1 or LPH35_RS12495 or WP_064977997.1 or WP_082935491.1

172. Spermidine transport via diffusion (extracellular to periplasm)
   Spermidine [extracellular space] <-> Spermidine [periplasm]
   Genes: LPH35_RS11690 or WP_064977582.1 or WP_064977997.1 or WP_082935491.1

173. Succinate transport via diffusion (extracellular to periplasm)
   Succinate [extracellular space] <-> Succinate [periplasm]
   Genes: LPH35_RS11690 or WP_064977582.1 or WP_064977997.1 or WP_082935491.1

174. Sucrose transport transport via diffusion (extracellular to periplasm)
   Sucrose [extracellular space] <-> Sucrose [periplasm]
   Genes: LPH35_RS11690 or WP_064977582.1 or WP_064977997.1 or WP_082935491.1

175. D Tagatose transport via diffusion extracellular to periplasm
   D-Tagatose [extracellular space] <-> D-Tagatose [periplasm]
   Genes: LPH35_RS11690 or WP_064977582.1 or WP_064977997.1

176. D-tartrate transport via diffusion (extracellular to periplasm)
   D-tartrate [extracellular space] <-> D-tartrate [periplasm]
   Genes: LPH35_RS11690 or WP_064977582.1 or WP_064977997.1 or WP_082935491.1

177. Taurine transport via diffusion (extracellular to periplasm)
   Taurine [extracellular space] <-> Taurine [periplasm]
   Genes: LPH35_RS11690 or LPH35_RS05555 or WP_064977582.1 or LPH35_RS12495 or WP_064977997.1 or WP_082935491.1

178. Thiocyanate transport via diffusion (extracellular to periplasm)
   Thiocyanate [extracellular space] <-> Thiocyanate [periplasm]
   Genes: LPH35_RS11690 or WP_064977582.1 or WP_064977997.1 or WP_082935491.1

179. Tetrathionate transport via diffusion extracellular to periplasm
   Tetrathionate [extracellular space] <-> Tetrathionate [periplasm]
   Genes: LPH35_RS11690 or WP_064977582.1 or WP_064977997.1

180. Thymidine transport via diffusion (extracellular to periplasm)
   Thymidine [extracellular space] <-> Thymidine [periplasm]
   Genes: LPH35_RS11690 or WP_064977582.1 or WP_064977997.1 or WP_082935491.1

181. Thiamine transport via diffusion (extracellular to periplasm)
   Thiamin [extracellular space] <-> Thiamin [periplasm]
   Genes: LPH35_RS11690 or WP_064977582.1 or WP_064977997.1 or WP_082935491.1

182. Phospho-L-threonine transport via diffusion (extracellular to periplasm)
   L-Threonine O-3-phosphate [extracellular space] <-> L-Threonine O-3-phosphate [periplasm]
   Genes: LPH35_RS11690 or WP_064977582.1 or WP_064977997.1 or WP_082935491.1

183. L-threonine transport via diffusion (extracellular to periplasm)
   L-Threonine [extracellular space] <-> L-Threonine [periplasm]
   Genes: LPH35_RS11690 or WP_064977582.1 or WP_064977997.1 or WP_082935491.1

184. Thymine transport via diffusion (extracellular to periplasm)
   Thymine [extracellular space] <-> Thymine [periplasm]
   Genes: LPH35_RS11690 or WP_064977582.1 or WP_064977997.1 or WP_082935491.1

185. Trimethylamine N-oxide transport via diffusion (extracellular to periplasm)
   Trimethylamine N-oxide [extracellular space] <-> Trimethylamine N-oxide [periplasm]
   Genes: LPH35_RS11690 or WP_064977582.1 or WP_064977997.1 or WP_082935491.1

186. Trimethylamine transport via diffusion (extracellular to periplasm)
   Trimethylamine [extracellular space] <-> Trimethylamine [periplasm]
   Genes: LPH35_RS11690 or WP_064977582.1 or WP_064977997.1 or WP_082935491.1

187. Trehalose transport via diffusion (extracellular to periplasm)
   Trehalose [extracellular space] <-> Trehalose [periplasm]
   Genes: LPH35_RS11690 or WP_064977582.1 or WP_064977997.1 or WP_082935491.1

188. L-tryptophan transport via diffusion (extracellular to periplasm)
   L-Tryptophan [extracellular space] <-> L-Tryptophan [periplasm]
   Genes: LPH35_RS11690 or WP_064977582.1 or WP_064977997.1 or WP_082935491.1

189. Thiosulfate transport via diffusion (extracellular to periplasm)
   Thiosulfate [extracellular space] <-> Thiosulfate [periplasm]
   Genes: LPH35_RS11690 or LPH35_RS05555 or WP_064977582.1 or LPH35_RS12495 or WP_064977997.1 or WP_082935491.1

190. Tetracycline transport via diffusion (extracellular to periplasm)
   Tetracycline [extracellular space] <-> Tetracycline [periplasm]
   Genes: LPH35_RS11690 or WP_064977582.1 or WP_064977997.1 or WP_082935491.1

191. Tyramine transport via diffusion (extracellular to periplasm)
   Tyramine [extracellular space] <-> Tyramine [periplasm]
   Genes: LPH35_RS11690 or WP_064977582.1 or WP_064977997.1 or WP_082935491.1

192. Phopho-L-tyrosine transport via diffusion (extracellular to periplasm)
   Phosphotyrosine [extracellular space] <-> Phosphotyrosine [periplasm]
   Genes: LPH35_RS11690 or WP_064977582.1 or WP_064977997.1 or WP_082935491.1

193. L-tyrosine transport via diffusion (extracellular to periplasm)
   L-Tyrosine [extracellular space] <-> L-Tyrosine [periplasm]
   Genes: LPH35_RS11690 or WP_064977582.1 or WP_064977997.1 or WP_082935491.1

194. UDP-N-acetyl-D-glucosamine transport via diffusion (extracellular to periplasm)
   UDP-N-acetyl-D-glucosamine [extracellular space] <-> UDP-N-acetyl-D-glucosamine [periplasm]
   Genes: LPH35_RS11690 or WP_064977582.1 or WP_064977997.1 or WP_082935491.1

195. UDP-N-acetyl-D-galactosamine transport via diffusion (extracellular to periplasm)
   UDP-N-acetyl-D-galactosamine [extracellular space] <-> UDP-N-acetyl-D-galactosamine [periplasm]
   Genes: LPH35_RS11690 or WP_064977582.1 or WP_064977997.1 or WP_082935491.1

196. UDPgalactose transport via diffusion (extracellular to periplasm)
   UDPgalactose [extracellular space] <-> UDPgalactose [periplasm]
   Genes: LPH35_RS11690 or WP_064977582.1 or WP_064977997.1 or WP_082935491.1

197. UDP-D-glucuronate transport via diffusion (extracellular to periplasm)
   UDP-D-glucuronate [extracellular space] <-> UDP-D-glucuronate [periplasm]
   Genes: LPH35_RS11690 or WP_064977582.1 or WP_064977997.1 or WP_082935491.1

198. UDPglucose transport via diffusion (extracellular to periplasm)
   UDPglucose [extracellular space] <-> UDPglucose [periplasm]
   Genes: LPH35_RS11690 or WP_064977582.1 or WP_064977997.1 or WP_082935491.1

199. UMP transport via diffusion (extracellular to periplasm)
   UMP [extracellular space] <-> UMP [periplasm]
   Genes: LPH35_RS11690 or WP_064977582.1 or WP_064977997.1 or WP_082935491.1

200. Urea transport via diffusion (extracellular to periplasm)
   Urea [extracellular space] <-> Urea [periplasm]
   Genes: LPH35_RS11690 or WP_064977582.1 or WP_064977997.1 or WP_082935491.1 or WP_082935570.1

201. L-valine transport via diffusion (extracellular to periplasm)
   L-Valine [extracellular space] <-> L-Valine [periplasm]
   Genes: LPH35_RS11690 or LPH35_RS05555 or WP_064977582.1 or LPH35_RS12495 or WP_064977997.1 or WP_082935491.1

202. Xanthine transport via diffusion (extracellular to periplasm)
   Xanthine [extracellular space] <-> Xanthine [periplasm]
   Genes: LPH35_RS11690 or WP_064977582.1 or WP_064977997.1 or WP_082935491.1

203. XMP transport via diffusion (extracellular to periplasm)
   Xanthosine 5'-phosphate [extracellular space] <-> Xanthosine 5'-phosphate [periplasm]
   Genes: LPH35_RS11690 or WP_064977582.1 or WP_064977997.1 or WP_082935491.1

204. Xanthosine transport via diffusion (extracellular to periplasm)
   Xanthosine [extracellular space] <-> Xanthosine [periplasm]
   Genes: LPH35_RS11690 or WP_064977582.1 or WP_064977997.1 or WP_082935491.1

205. Zinc (Zn+2) transport via diffusion (extracellular to periplasm)
   Zinc [extracellular space] <-> Zinc [periplasm]
   Genes: LPH35_RS11690 or LPH35_RS05555 or WP_064977582.1 or LPH35_RS12495 or WP_064977997.1 or WP_082935491.1